Carbon fixation in photosynthetic organisms in Buchnera aphidicola subsp. Baizongia pistaciae (strain Bp)
Subsystem of Path2Models BMID000000141177, a genome-scale metabolic model of Buchnera aphidicola subsp. Baizongia pistaciae (strain Bp). It holds 11 reactions and 15 genes.
The model assigns no subsystems; reactions are grouped by the KEGG pathway of their KEGG reaction, so a group may be only a fragment of its pathway. Arrows are two-way because the pipeline did not curate directions.

- D-fructofuranose 1,6-bisphosphate(4-) <=> D-glyceraldehyde 3-phosphate + glycerone phosphate in the intracellular. D-fructose-1,6-bisphosphate D-glyceraldehyde-3-phosphate-lyase (glycerone-phosphate-forming) (EC 4.1.2.13), encoded by bbp401 or MetaCyc_BU451_MONOMER.
- H(+) + NADH(2-) + 3-phosphonato-D-glyceroyl phosphate(4-) <=> D-glyceraldehyde 3-phosphate + NAD(+) + phosphate in the intracellular. D-glyceraldehyde-3-phosphate:NAD+ oxidoreductase (phosphorylating) (EC 1.2.1.12, 1.2.1.13, 1.2.1.59), encoded by bbp276 or MetaCyc_BU298_MONOMER.
- glycerone phosphate <=> D-glyceraldehyde 3-phosphate in the intracellular. D-glyceraldehyde-3-phosphate aldose-ketose-isomerase (EC 5.3.1.1), encoded by bbp285 or MetaCyc_BU307_MONOMER.
- sedoheptulose 7-phosphate(2-) + D-glyceraldehyde 3-phosphate <=> D-xylulose 5-phosphate(2-) + D-ribose 5-phosphate in the intracellular. Sedoheptulose-7-phosphate:D-glyceraldehyde-3-phosphate glycolaldehyde transferase (EC 2.2.1.1), encoded by bbp088 or MetaCyc_BU094_MONOMER.
- D-ribulose 5-phosphate(2-) <=> D-ribose 5-phosphate in the intracellular. D-ribose-5-phosphate aldose-ketose-isomerase (EC 5.3.1.20, 5.3.1.6), encoded by bbp371 or MetaCyc_BU411_MONOMER.
- D-xylulose 5-phosphate(2-) <=> D-ribulose 5-phosphate(2-) in the intracellular. D-Ribulose-5-phosphate 3-epimerase (EC 5.1.3.1), encoded by bbp479 or MetaCyc_BU537_MONOMER.
- D-xylulose 5-phosphate(2-) + D-erythrose 4-phosphate(2-) <=> D-glyceraldehyde 3-phosphate + beta-D-fructofuranose 6-phosphate(2-) in the intracellular. D-Fructose 6-phosphate:D-glyceraldehyde-3-phosphate glycolaldehyde transferase (EC 2.2.1.1), encoded by bbp088 or MetaCyc_BU094_MONOMER.
- H(+) + 3-phosphonato-D-glyceroyl phosphate(4-) + NADPH <=> NADP(+) + D-glyceraldehyde 3-phosphate + phosphate in the intracellular. D-glyceraldehyde-3-phosphate:NADP+ oxidoreductase (phosphorylating) (EC 1.2.1.13, 1.2.1.59), encoded by bbp276.
- H2O + D-fructofuranose 1,6-bisphosphate(4-) <=> beta-D-fructofuranose 6-phosphate(2-) + phosphate in the intracellular. D-Fructose-1,6-bisphosphate 1-phosphohydrolase (EC 3.1.3.11), encoded by bbp284.
- D-erythrose 4-phosphate(2-) + glycerone phosphate <=> sedoheptulose 1,7-bisphosphate(4-) in the intracellular. Sedoheptulose 1,7-bisphosphate D-glyceraldehyde-3-phosphate-lyase (EC 4.1.2.-, 4.1.2.13), encoded by bbp401.
- 3-phosphonato-D-glyceroyl phosphate(4-) + ADP <=> 3-phospho-D-glycerate + ATP in the intracellular. ATP:3-phospho-D-glycerate 1-phosphotransferase (EC 2.7.2.3), encoded by bbp400 or MetaCyc_BU450_MONOMER.